Pentose phosphate pathway in Segatella maculosa OT 289
Subsystem of 999422.3 (emmamglass/ProbioticsAndWomensHealth), a genome-scale metabolic model of Segatella maculosa OT 289. It holds 14 reactions and 16 genes.
The model file names no subsystems; reactions are grouped by the subsystem or pathway that their identifiers have in BiGG, VMH, KEGG or MetaCyc, so a group may be only a fragment of its pathway.
Gene identifiers with a prefix, such as poc:NCTC13071_00274, appear to be sequence matches in KEGG and can belong to other species.

1. 2-amino-2-deoxy-D-gluconate ammonia-lyase (rxn32706_c), EC 4.3.1.9
   Glucosaminate => NH3 + 2-keto-3-deoxygluconate  (cytosol)
   Genes: poc:NCTC13071_00274

2. ATP:2-dehydro-3-deoxy-D-gluconate 6-phosphotransferase (rxn15220_c), EC 2.7.1.45
   2-keto-3-deoxygluconate + ATP <=> 2-Dehydro-3-deoxy-D-galactonate 6-phosphate + ADP + H+  (cytosol)
   Genes: poc:NCTC13071_02561 or poc:NCTC13071_01421

3. Phosphoglucomutase (rxn34262_c), EC 5.4.2.2, 5.4.2.7
   Ribose 1-phosphate <=> alpha-D-Ribose 5-phosphate  (cytosol)
   Genes: stur:STURON_00823 or poc:NCTC13071_01484

4. Transketolase (rxn34273_c), EC 2.2.1.1
   D-Xylulose5-phosphate + alpha-D-Ribose 5-phosphate <=> Sedoheptulose7-phosphate + Glyceraldehyde3-phosphate  (cytosol)
   Genes: poc:NCTC13071_01634

5. 2-Deoxy-D-Ribose-5-Phosphate Acetaldehyde-Lyase (D-Glyceraldehyde-3-Phosphate-Forming) (rxn00784_c), EC 4.1.2.4
   deoxyribose-5-phosphate <=> Acetaldehyde + Glyceraldehyde3-phosphate  (cytosol)
   Genes: poc:NCTC13071_00513

6. D-Fructose 6-phosphate:D-glyceraldehyde-3-phosphate glycolaldehyde transferase (rxn27536_c), EC 2.2.1.1
   D-Xylulose5-phosphate + D-Erythrose4-phosphate <=> Glyceraldehyde3-phosphate + 6-O-phosphonato-beta-D-fructofuranose  (cytosol)
   Genes: poc:NCTC13071_01634

7. 2-Dehydro-3-Deoxy-D-Gluconate-6-Phosphate D-Glyceraldehyde-3-Phosphate-Lyase (rxn03884_c), EC 4.1.2.-, 4.1.2.14
   2-Keto-3-deoxy-6-phosphogluconate <=> Pyruvate + Glyceraldehyde3-phosphate  (cytosol)
   Genes: poc:NCTC13071_01422

8. ATP:(R)-glycerate 2-phosphotransferase (rxn27876_c), EC 2.7.1.-, 2.7.1.165, 2.7.1.31
   ATP + Glycerate <=> ADP + H+ + 2-Phospho-D-glycerate  (cytosol)
   Genes: caer:CSV91_07250

9. Ribokinase (rxn33469_c), EC 2.7.1.15
   D-Ribose + ATP <=> ADP + H+ + ribose-5-phosphate  (cytosol)
   Genes: pvl:AOB99_08105 or mbj:KQ51_01759 or eclo:ENC_28190

10. 5-phosphoribose pyrophosphorylase (rxn38273_c), EC 2.7.6.1
   ribose-5-phosphate + ATP <=> PRPP + AMP + H+  (cytosol)
   Genes: poc:NCTC13071_01044

11. 5-phosphoribose isomerase (rxn38284_c), EC 5.3.1.6
   ribose-5-phosphate <=> D-Ribulose5-phosphate  (cytosol)
   Genes: poc:NCTC13071_01635

12. Erythrose-4-Phosphate Epimerase (rxn28146_c), EC 5.1.3.1
   D-Ribulose5-phosphate <=> D-Xylulose5-phosphate  (cytosol)
   Genes: poc:NCTC13071_01928

13. Deoxyribokinase (rxn01987_c), EC 2.7.1.15
   ADP + H+ + deoxyribose-5-phosphate <=> Thyminose + ATP  (cytosol)
   Genes: pvl:AOB99_08105 or mbj:KQ51_01759 or eclo:ENC_28190

14. D-Glucono-1,5-lactone lactonohydrolase (rxn01107_c), EC 3.1.1.17
   Gluconolactone + H2O <=> GLCN + H+  (cytosol)
   Genes: add:HUW48_06260